Nucleotide metabolism - Rhizobiales bacterium NRL2
KEGG pathway rbm01232
Organism: Rhizobiales bacterium NRL2 (Prokaryotes > Bacteria > Alphaproteobacteria > unclassified Rhizobiales)
The steps and any description are KEGG's general ones. This genome's genes are matched to them by orthology.
Class: Pathway map

## Guanine ribonucleotide biosynthesis, IMP => GDP,GTP (module M00050, complete in this genome)
1) IMP => Xanthosine 5'-phosphate. IMP + NAD+ + H2O <=> Xanthosine 5'-phosphate + NADH + H+ (R01130, EC 1.1.1.205). Catalysed by IMP dehydrogenase: TEF_10310.
2) Xanthosine 5'-phosphate => GMP. ATP + Xanthosine 5'-phosphate + Ammonia <=> AMP + Diphosphate + GMP (R01230, EC 6.3.5.2). Catalysed by GMP synthase (glutamine-hydrolysing): TEF_10325, TEF_19170. Alternatively: ATP + Xanthosine 5'-phosphate + L-Glutamine + H2O <=> AMP + Diphosphate + GMP + L-Glutamate (R01231, EC 6.3.5.2). Catalysed by GMP synthase (glutamine-hydrolysing): TEF_10325, TEF_19170.
3) GMP <=> GDP. ATP + GMP <=> ADP + GDP (R00332, EC 2.7.4.8). Catalysed by guanylate kinase: TEF_19025.
4) GDP <=> GTP. ATP + GDP <=> ADP + GTP (R00330, EC 2.7.4.6). Catalysed by nucleoside-diphosphate kinase: TEF_19600.

## Pyrimidine ribonucleotide biosynthesis, UMP => UDP/UTP,CDP/CTP (module M00052, complete in this genome)
1) UMP <=> UDP. ATP + UMP <=> ADP + UDP (R00158, EC 2.7.4.22). Catalysed by uridylate kinase: TEF_10975.
2) UDP <=> UTP. ATP + UDP <=> ADP + UTP (R00156, EC 2.7.4.6). Catalysed by nucleoside-diphosphate kinase: TEF_19600.
3) UTP => CTP. ATP + UTP + Ammonia <=> ADP + Orthophosphate + CTP (R00571, EC 6.3.4.2). Catalysed by CTP synthase: TEF_11285. Alternatively: ATP + UTP + L-Glutamine + H2O <=> ADP + Orthophosphate + CTP + L-Glutamate (R00573, EC 6.3.4.2). Catalysed by CTP synthase: TEF_11285.
4) CTP <=> CDP. ATP + CDP <=> ADP + CTP (R00570, EC 2.7.4.6). Catalysed by nucleoside-diphosphate kinase: TEF_19600.

## Adenine ribonucleotide biosynthesis, IMP => ADP,ATP (module M00049, complete in this genome)
1) IMP => N6-(1,2-Dicarboxyethyl)-AMP. GTP + IMP + L-Aspartate <=> GDP + Orthophosphate + N6-(1,2-Dicarboxyethyl)-AMP (R01135, EC 6.3.4.4). Catalysed by adenylosuccinate synthase: TEF_12975.
2) N6-(1,2-Dicarboxyethyl)-AMP => AMP. N6-(1,2-Dicarboxyethyl)-AMP <=> Fumarate + AMP (R01083, EC 4.3.2.2). Catalysed by adenylosuccinate lyase: TEF_13990.
3) AMP <=> ADP. ATP + AMP <=> 2 ADP (R00127, EC 2.7.4.3). Catalysed by adenylate kinase: TEF_21720.
4) ADP <=> ATP. ATP + NDP <=> ADP + Nucleoside triphosphate (R00331, EC 2.7.4.6). Catalysed by nucleoside-diphosphate kinase: TEF_19600.

## Deoxyribonucleotide biosynthesis, ADP/GDP/CDP/UDP => dATP/dGTP/dCTP/dUTP (module M00053, partly present)
1) ADP => dADP. dADP + Thioredoxin disulfide + H2O <=> Thioredoxin + ADP (R02017, EC 1.17.4.1). Catalysed by ribonucleoside-diphosphate reductase alpha chain: TEF_04795, TEF_09110.
2) dADP <=> dATP. ATP + dADP <=> ADP + dATP (R01137, EC 2.7.4.6). Catalysed by nucleoside-diphosphate kinase: TEF_19600.
3) New starting compound: GDP => dGDP. dGDP + Thioredoxin disulfide + H2O <=> GDP + Thioredoxin (R02019, EC 1.17.4.1). Catalysed by ribonucleoside-diphosphate reductase alpha chain: TEF_04795, TEF_09110.
4) dGDP <=> dGTP. ATP + dGDP <=> ADP + dGTP (R01857, EC 2.7.4.6). Catalysed by nucleoside-diphosphate kinase: TEF_19600.
5) New starting compound: CDP => dCDP. dCDP + Thioredoxin disulfide + H2O <=> Thioredoxin + CDP (R02024, EC 1.17.4.1). Catalysed by ribonucleoside-diphosphate reductase alpha chain: TEF_04795, TEF_09110.
6) dCDP <=> dCTP. ATP + dCDP <=> ADP + dCTP (R02326, EC 2.7.4.6). Catalysed by nucleoside-diphosphate kinase: TEF_19600.
7) New starting compound: UDP <=> dUDP. dUDP + Thioredoxin disulfide + H2O <=> Thioredoxin + UDP (R02018, EC 1.17.4.1). Catalysed by ribonucleoside-diphosphate reductase alpha chain: TEF_04795, TEF_09110.
8) dUDP <=> dUTP. ATP + dUDP <=> ADP + dUTP (R02331, EC 2.7.4.6). Catalysed by nucleoside-diphosphate kinase: TEF_19600.

## Pyrimidine deoxyribonucleotide biosynthesis, UDP => dTTP (module M00938, partly present)
1) UDP <=> dUDP. Reaction R02018 (TEF_04795, TEF_09110), as in step 7 of module M00053.
2) dUDP <=> dUTP. Reaction R02331 (TEF_19600), as in step 8 of module M00053.
3) dUTP => dUMP. dUTP + H2O <=> dUMP + Diphosphate (R02100, EC 3.6.1.23). Catalysed by dUTP diphosphatase: TEF_20250.
4) dUMP => dTMP. 5,10-Methylenetetrahydrofolate + dUMP + NADPH + H+ <=> Tetrahydrofolate + dTMP + NADP+ (R06613, EC 2.1.1.148). Catalysed by thymidylate synthase (FAD): TEF_21200.
5) dTMP => dTDP. ATP + dTMP <=> ADP + dTDP (R02094, EC 2.7.4.9). Catalysed by dTMP kinase: TEF_12190.
6) dTDP <=> dTTP. ATP + dTDP <=> ADP + dTTP (R02093, EC 2.7.4.6). Catalysed by nucleoside-diphosphate kinase: TEF_19600.

## Adenine ribonucleotide degradation, AMP => Urate (module M00958, partly present)
1) AMP => IMP. Reaction R00181. No gene is listed for this step.
2) IMP => Inosine. IMP + H2O <=> Inosine + Orthophosphate (R01126, EC 3.1.3.5). Catalysed by 5'/3'-nucleotidase: TEF_07325.
3) From the substrate of step 1: AMP => Adenosine. AMP + H2O <=> Adenosine + Orthophosphate (R00183, EC 3.1.3.5). Catalysed by 5'/3'-nucleotidase: TEF_07325.
4) Adenosine => Inosine. Adenosine + H2O <=> Inosine + Ammonia (R01560, EC 3.5.4.4). Catalysed by purine-nucleoside/S-methyl-5'-thioadenosine phosphorylase / adenosine deaminase: TEF_06815.
5) Inosine <=> Hypoxanthine. Inosine + Orthophosphate <=> Hypoxanthine + alpha-D-Ribose 1-phosphate (R01863, EC 2.4.2.1). Catalysed by purine-nucleoside/S-methyl-5'-thioadenosine phosphorylase / adenosine deaminase: TEF_06815.
6) Hypoxanthine => Xanthine. Reaction R01768 or R01769. No gene is listed for this step.
7) Xanthine => Urate. Reaction R02103 or R02107. No gene is listed for this step.

## Guanine ribonucleotide degradation, GMP => Urate (module M00959, partly present)
1) GMP => Guanosine. GMP + H2O <=> Guanosine + Orthophosphate (R01227, EC 3.1.3.5). Catalysed by 5'/3'-nucleotidase: TEF_07325.
2) Guanosine <=> Guanine. Guanosine + Orthophosphate <=> Guanine + alpha-D-Ribose 1-phosphate (R02147, EC 2.4.2.1). Catalysed by purine-nucleoside/S-methyl-5'-thioadenosine phosphorylase / adenosine deaminase: TEF_06815.
3) Guanine => Xanthine. Reaction R01676. No gene is listed for this step.
4) Xanthine => Urate. Reaction R02103 or R02107. No gene is listed for this step.

## Further reactions
* Adenine <=> AMP. AMP + Diphosphate <=> Adenine + 5-Phospho-alpha-D-ribose 1-diphosphate (R00190, EC 2.4.2.7). Catalysed by adenine phosphoribosyltransferase: TEF_20390.
* dGTP => Deoxyguanosine. dGTP + H2O <=> Deoxyguanosine + Triphosphate (R01856, EC 3.1.5.1). Catalysed by dGTPase: TEF_00500.
* dGMP => Deoxyguanosine. dGMP + H2O <=> Deoxyguanosine + Orthophosphate (R01968, EC 3.1.3.5). Catalysed by 5'/3'-nucleotidase: TEF_07325.
* dGMP <=> dGDP. ATP + dGMP <=> ADP + dGDP (R02090, EC 2.7.4.8). Catalysed by guanylate kinase: TEF_19025.
* Uracil => UMP. UMP + Diphosphate <=> Uracil + 5-Phospho-alpha-D-ribose 1-diphosphate (R00966, EC 2.4.2.9). Catalysed by uracil phosphoribosyltransferase: TEF_16810.
* UMP => Uridine. UMP + H2O <=> Uridine + Orthophosphate (R00963, EC 3.1.3.5). Catalysed by 5'/3'-nucleotidase: TEF_07325.
* CMP => Cytidine. CMP + H2O <=> Cytidine + Orthophosphate (R00511, EC 3.1.3.5). Catalysed by 5'/3'-nucleotidase: TEF_07325.
* CMP <=> CDP. ATP + CMP <=> ADP + CDP (R00512, EC 2.7.4.25). Catalysed by CMP/dCMP kinase: TEF_08955.
* dUMP => dUDP. ATP + dUMP <=> ADP + dUDP (R02098, EC 2.7.4.9). Catalysed by dTMP kinase: TEF_12190.
* dUMP => Deoxyuridine. dUMP + H2O <=> Deoxyuridine + Orthophosphate (R02102, EC 3.1.3.5). Catalysed by 5'/3'-nucleotidase: TEF_07325.
* dCMP => Deoxycytidine. dCMP + H2O <=> Deoxycytidine + Orthophosphate (R01664, EC 3.1.3.5). Catalysed by 5'/3'-nucleotidase: TEF_07325.
* dCMP <=> dCDP. ATP + dCMP <=> ADP + dCDP (R01665, EC 2.7.4.25). Catalysed by CMP/dCMP kinase: TEF_08955.
* dCTP => dUTP. dCTP + H2O <=> dUTP + Ammonia (R02325, EC 3.5.4.13). Catalysed by dCTP deaminase: TEF_00420.
* dTMP => Thymidine. dTMP + H2O <=> Thymidine + Orthophosphate (R01569, EC 3.1.3.5). Catalysed by 5'/3'-nucleotidase: TEF_07325.
* Thymidine <=> Thymine. Thymidine + Orthophosphate <=> Thymine + 2-Deoxy-D-ribose 1-phosphate (R01570, EC 2.4.2.4). Catalysed by thymidine phosphorylase: TEF_02885.
* dTTP => dTMP. dTTP + H2O <=> dTMP + Diphosphate (R11323, EC 3.6.1.9, 3.6.1.-). Catalysed by nucleoside triphosphate diphosphatase: TEF_12280; nucleoside triphosphate pyrophosphatase: TEF_01040, TEF_12530.
* Adenosine <=> Adenine. Adenosine + Orthophosphate <=> Adenine + alpha-D-Ribose 1-phosphate (R01561, EC 2.4.2.1). Catalysed by purine-nucleoside/S-methyl-5'-thioadenosine phosphorylase / adenosine deaminase: TEF_06815.
* Xanthosine 5'-phosphate => Xanthosine. Xanthosine 5'-phosphate + H2O <=> Xanthosine + Orthophosphate (R02719, EC 3.1.3.5). Catalysed by 5'/3'-nucleotidase: TEF_07325.
* ATP => AMP. ATP + H2O <=> AMP + Diphosphate (R00087, EC 3.6.1.9). Catalysed by nucleoside triphosphate diphosphatase: TEF_12280.
* GTP => GMP. GTP + H2O <=> GMP + Diphosphate (R00426, EC 3.6.1.9). Catalysed by nucleoside triphosphate diphosphatase: TEF_12280.
* UTP => UMP. UTP + H2O <=> UMP + Diphosphate (R00662, EC 3.6.1.9, 3.6.1.-). Catalysed by nucleoside triphosphate diphosphatase: TEF_12280; nucleoside triphosphate pyrophosphatase: TEF_01040, TEF_12530.
* CTP => CMP. CTP + H2O <=> CMP + Diphosphate (R00515, EC 3.6.1.9, 3.6.1.-). Catalysed by nucleoside triphosphate diphosphatase: TEF_12280; nucleoside triphosphate pyrophosphatase: TEF_01040, TEF_12530.
* XTP => Xanthosine 5'-phosphate. XTP + H2O <=> Xanthosine 5'-phosphate + Diphosphate (R02720, EC 3.6.1.66). Catalysed by XTP/dITP diphosphohydrolase: TEF_07900.
* dIDP <=> dITP. ATP + dIDP <=> ADP + dITP (R03530, EC 2.7.4.6). Catalysed by nucleoside-diphosphate kinase: TEF_19600.
* dITP => 2'-Deoxyinosine 5'-phosphate. dITP + H2O <=> 2'-Deoxyinosine 5'-phosphate + Diphosphate (R03531, EC 3.6.1.66). Catalysed by XTP/dITP diphosphohydrolase: TEF_07900.
* 2'-Deoxyinosine 5'-phosphate => Deoxyinosine. 2'-Deoxyinosine 5'-phosphate + H2O <=> Deoxyinosine + Orthophosphate (R12958, EC 3.1.3.5). Catalysed by 5'/3'-nucleotidase: TEF_07325.
* IDP <=> ITP. ATP + IDP <=> ADP + ITP (R00722, EC 2.7.4.6). Catalysed by nucleoside-diphosphate kinase: TEF_19600.
* dAMP <=> dADP. ATP + dAMP <=> ADP + dADP (R01547, EC 2.7.4.3). Catalysed by adenylate kinase: TEF_21720.
* dAMP => Deoxyadenosine. dAMP + H2O <=> Deoxyadenosine + Orthophosphate (R02088, EC 3.1.3.5). Catalysed by 5'/3'-nucleotidase: TEF_07325.

## Modules complete in this genome
* Adenine ribonucleotide biosynthesis, IMP => ADP,ATP (M00049)
* Guanine ribonucleotide biosynthesis, IMP => GDP,GTP (M00050)
* Pyrimidine ribonucleotide biosynthesis, UMP => UDP/UTP,CDP/CTP (M00052)
